benzoyl-CoA degradation I (aerobic) in an organism or community that the file does not name
Subsystem of Fischerella-sp-NIES-3754 (paromita98/RECONSTRUCTION-OF-GENOME-SCALE-METABOLIC-MODEL), a genome-scale metabolic model of an organism or community that the file does not name. It holds 42 reactions.

1. Succinyl-CoA:acetyl-CoA C-acyltransferase, EC 2.3.1.9, 2.3.1.16
   CoA + 3-Oxoadipyl-CoA → Acetyl-CoA + Succinyl-CoA  (cytosol)

2. (S)-3-Hydroxybutanoyl-CoA:NAD+ oxidoreductase, EC 1.1.1.35
   NAD + (S)-3-Hydroxybutyryl-CoA ⇌ H+ + NADH + Acetoacetyl-CoA  (cytosol)

3. 3-Hydroxypropionyl-CoA hydro-lyase, EC 4.2.1.116
   3-Hydroxypropanoyl-CoA ⇌ H2O + Acrylyl-CoA  (cytosol)

4. 3-Hydroxyisopentyl-CoA hydro-lyase, EC 4.2.1.17
   3-Hydroxyisovaleryl-CoA ⇌ H2O + H+ + Dimethylacryloyl-CoA  (cytosol)

5. (S)-3-Hydroxydodecanoyl-CoA hydro-lyase, EC 4.2.1.74
   (S)-3-Hydroxydodecanoyl-CoA ⇌ H2O + (2E)-Dodecenoyl-CoA  (cytosol)

6. (2S,3S)-3-Hydroxy-2-methylbutanoyl-CoA hydro-liase, EC 4.2.1.17
   2-methyl-3-hydroxy-butyryl-CoA ⇌ H2O + Tiglyl-CoA  (cytosol)

7. Enoyl-CoA-hydratase-1, EC 4.2.1.17
   H2O + H+ + Tiglyl-CoA ⇌ 3-Hydroxy-2-methyl-butyryl-CoA  (cytosol)

8. (S)-3-Hydroxyisobutyryl-CoA hydro-lyase, EC 4.2.1.17
   H2O + Methacrylyl-CoA ⇌ (S)-3-Hydroxyisobutyryl-CoA  (cytosol)

9. (S)-3-Hydroxyhexadecanoyl-CoA:NAD+ oxidoreductase, EC 1.1.1.35
   NAD + (S)-3-Hydroxyhexadecanoyl-CoA ⇌ H+ + NADH + 3-Oxopalmitoyl-CoA  (cytosol)

10. (S)-3-Hydroxyhexadecanoyl-CoA hydro-lyase, EC 4.2.1.74
   (S)-3-Hydroxyhexadecanoyl-CoA ⇌ H2O + (2E)-Hexadecenoyl-CoA  (cytosol)

11. (S)-3-Hydroxydodecanoyl-CoA:NAD+ oxidoreductase, EC 1.1.1.35
   NAD + (S)-3-Hydroxydodecanoyl-CoA ⇌ H+ + NADH + 3-Oxododecanoyl-CoA  (cytosol)

12. (S)-Hydroxydecanoyl-CoA:NAD+ oxidoreductase, EC 1.1.1.35
   NAD + (S)-Hydroxydecanoyl-CoA ⇌ H+ + NADH + 3-Oxodecanoyl-CoA  (cytosol)

13. (S)-Hydroxydecanoyl-CoA hydro-lyase, EC 4.2.1.74
   (S)-Hydroxydecanoyl-CoA ⇌ H2O + (2E)-Decenoyl-CoA  (cytosol)

14. (S)-Hydroxyoctanoyl-CoA:NAD+ oxidoreductase, EC 1.1.1.35
   NAD + (S)-Hydroxyoctanoyl-CoA ⇌ H+ + NADH + 3-Oxooctanoyl-CoA  (cytosol)

15. (S)-Hydroxyoctanoyl-CoA hydro-lyase, EC 4.2.1.74
   (S)-Hydroxyoctanoyl-CoA ⇌ H2O + (2E)-Octenoyl-CoA  (cytosol)

16. (S)-Hydroxyhexanoyl-CoA:NAD+ oxidoreductase, EC 1.1.1.35
   NAD + (S)-Hydroxyhexanoyl-CoA ⇌ H+ + NADH + 3-Oxohexanoyl-CoA  (cytosol)

17. (S)-Hydroxyhexanoyl-CoA hydro-lyase, EC 4.2.1.74
   (S)-Hydroxyhexanoyl-CoA ⇌ H2O + (2E)-Hexenoyl-CoA  (cytosol)

18. 3alpha,7alpha,24-trihydroxy-5beta-cholestanoyl-CoA:NAD+ oxidoreductase, EC 1.1.1.35
   NAD + 3alpha,7alpha,24-Trihydroxy-5beta-cholestanoyl-CoA ⇌ H+ + NADH + 3alpha,7alpha-Dihydroxy-5beta-24-oxocholestanoyl-CoA  (cytosol)

19. 3alpha,7alpha,12alpha,24-tetrahydroxy-5beta-cholestanoyl-CoA:NAD+ oxidoreductase, EC 1.1.1.35
   NAD + 3alpha,7alpha,12alpha,24-Tetrahydroxy-5beta-cholestanoyl-CoA ⇌ H+ + NADH + 3alpha,7alpha,12alpha-Trihydroxy-5beta-24-oxocholestanoyl-CoA  (cytosol)

20. 3alpha,7alpha,12alpha,24-tetrahydroxy-5beta-cholestanoyl-CoA:NAD+ oxidoreductase, EC 1.1.1.35
   NAD + (24R,25R)-3alpha,7alpha,12alpha,24-Tetrahydroxy-5beta-cholestan-26- oyl-CoA ⇌ H+ + NADH + 3alpha,7alpha,12alpha-Trihydroxy-5beta-24-oxocholestanoyl-CoA  (cytosol)

21. (3S)-3-Hydroxyacyl-CoA:NAD+ oxidoreductase, EC 1.1.1.35
   NAD + (Hydroxymethylphenyl)succinyl-CoA ⇌ H+ + NADH + Benzoylsuccinyl-CoA  (cytosol)

22. cis-2-Methyl-5-isopropylhexa-2,5-dienoyl-CoA hydro-lyase, EC 4.2.1.17
   H2O + cis-2-Methyl-5-isopropylhexa-2,5-dienoyl-CoA ⇌ 3-Hydroxy-2,6-dimethyl-5-methylene-heptanoyl-CoA  (cytosol)

23. trans-2-Methyl-5-isopropylhexa-2,5-dienoyl-CoA hydro-lyase, EC 4.2.1.17
   H2O + trans-2-Methyl-5-isopropylhexa-2,5-dienoyl-CoA ⇌ 3-Hydroxy-2,6-dimethyl-5-methylene-heptanoyl-CoA  (cytosol)

24. (S)-3-hydroxyacyl-CoA:NAD+ oxidoreductase, EC 1.1.1.35
   H+ + NADH + 3-Oxoadipyl-CoA → NAD + (3S)-3-Hydroxyadipyl-CoA  (cytosol)

25. (3S)-3-hydroxyacyl-CoA hydro-lyase, EC 4.2.1.17
   H2O + 5-Carboxy-2-pentenoyl-CoA ⇌ H+ + (3S)-3-Hydroxyadipyl-CoA  (cytosol)

26. (3S)-3-Hydroxyacyl-CoA:NAD+ oxidoreductase, EC 1.1.1.35
   NAD + (S)-3-Hydroxyacyl-CoA ⇌ H+ + NADH + 3-Oxoacyl-CoA  (cytosol)

27. (3S)-3-Hydroxyacyl-CoA hydro-lyase, EC 4.2.1.74
   (S)-3-Hydroxyacyl-CoA ⇌ H2O + trans-2-Enoyl-CoA  (cytosol)

28. (3R)-3-Hydroxyacyl-CoA hydro-lyase, EC 4.2.1.17
   (R)-3-Hydroxyacyl-CoA ⇌ H2O + cis-2,3-Dehydroacyl-CoA  (cytosol)

29. (S)-3-Hydroxytetradecanoyl-CoA:NAD+ oxidoreductase, EC 1.1.1.35
   H+ + NADH + 3-Oxotetradecanoyl-CoA → NAD + (S)-3-Hydroxytetradecanoyl-CoA  (cytosol)

30. (S)-3-Hydroxytetradecanoyl-CoA hydro-lyase, EC 4.2.1.74
   (S)-3-Hydroxytetradecanoyl-CoA ⇌ H2O + (2E)-Tetradecenoyl-CoA  (cytosol)

31. rxn07679, EC 4.2.1.74
   3-Hydroxy-OPC8-CoA ⇌ H2O + trans-2-Enoyl-OPC8-CoA  (cytosol)

32. rxn07680, EC 1.1.1.35
   NAD + 3-Hydroxy-OPC8-CoA ⇌ H+ + NADH + 3-Oxo-OPC8-CoA  (cytosol)

33. rxn07683, EC 4.2.1.74
   3-Hydroxy-OPC6-CoA ⇌ H2O + trans-2-Enoyl-OPC6-CoA  (cytosol)

34. rxn07684, EC 1.1.1.35
   NAD + 3-Hydroxy-OPC6-CoA ⇌ H+ + NADH + 3-Oxo-OPC6-CoA  (cytosol)

35. rxn07687, EC 4.2.1.74
   3-Hydroxy-OPC4-CoA ⇌ H2O + trans-2-Enoyl-OPC4-CoA  (cytosol)

36. rxn07688, EC 1.1.1.35
   NAD + 3-Hydroxy-OPC4-CoA ⇌ H+ + NADH + 3-Oxo-OPC4-CoA  (cytosol)

37. 3-hydroxy-5-methylhex-4-enoyl-CoA hydro-lyase, EC 4.2.1.17
   H2O + (2E)-5-Methylhexa-2,4-dienoyl-CoA ⇌ 3-Hydroxy-5-methylhex-4-enoyl-CoA  (cytosol)

38. 3-hydroxy-5-methylhex-4-enoyl-CoA:NAD+ oxidoreductase, EC 1.1.1.35
   NAD + 3-Hydroxy-5-methylhex-4-enoyl-CoA ⇌ H+ + NADH + 5-Methyl-3-oxo-4-hexenoyl-CoA  (cytosol)

39. 3-hydroxyacyl-CoA dehydratase (3-hydroxyoctadecanoyl-CoA), EC 4.2.1.17
   (S)-3-Hydroxyoctadecanoyl-CoA ⇌ H2O + (2E)-Octadecenoyl-CoA  (cytosol)

40. 3-hydroxyacyl-CoA dehydrogenase (3-oxooctadecanoyl-CoA), EC 1.1.1.35
   NAD + (S)-3-Hydroxyoctadecanoyl-CoA → H+ + NADH + 3-Oxostearoyl-CoA  (cytosol)

41. Enoyl-CoA hydratase, EC 4.2.1.17
   H2O + H+ + Methacrylyl-CoA ⇌ 3-Hydroxyisobutyryl-CoA  (cytosol)

42. 3-Hydroxy-2-methylpropanoate:NAD+ oxidoreductase, EC 1.1.1.35
   NAD + (2R)-3-hydroxy-2-methylpropanoate ⇌ H+ + NADH + (2S)-2-methyl-3-oxopropanoate  (cytosol)